One subsystem of Pseudomonas_aeruginosa_BLD16_1_SEED_model (liaochen1988/Source_code_for_Pseudomonas_Metabolomics_Paper), a genome-scale metabolic model of Pseudomonas aeruginosa: 6 reactions and 11 genes.
The model file names no subsystems; reactions are grouped by the subsystem or pathway that their identifiers have in BiGG, VMH, KEGG or MetaCyc, so a group may be only a fragment of its pathway.

1. 1D myo Inositol 1 phosphate phosphohydrolase, EC 3.1.3.25
   H2O + Inositol 1-phosphate => Phosphate + L-Inositol  (cytosol_0)
   Genes: fig|287.6642.peg.1234

2. 1-phosphatidyl-1D-myo-inositol-3,4-bisphosphate 4-phosphohydrolase, EC 3.1.3.66
   H2O + 1-Phosphatidyl-1D-myo-inositol 3,4-bisphosphate <=> Phosphate + H+ + 1-Phosphatidyl-1D-myo-inositol 3-phosphate  (cytosol_0)
   Genes: fig|287.6642.peg.6170 or fig|287.6642.peg.6172

3. D-myo-Inositol-3,4-bisphosphate 4-phosphohydrolase, EC 3.1.3.66
   H2O + Inositol 3,4-bisphosphate <=> Phosphate + 2 H+ + Inositol 3-phosphate  (cytosol_0)
   Genes: fig|287.6642.peg.6172 or fig|287.6642.peg.6170

4. myo inositol hexakisphosphate 4 phosphohydrolase, EC 3.1.3.26, 3.1.3.62
   H2O + Phytate <=> Phosphate + H+ + Inositol 1,2,3,5,6-pentakisphosphate  (cytosol_0)
   Genes: fig|287.6642.peg.4609 or fig|287.6642.peg.6324 or fig|287.6642.peg.6590 or fig|287.6642.peg.5875 or fig|287.6642.peg.396 or fig|287.6642.peg.1846 or fig|287.6642.peg.3972

5. 1D myo Inositol 4 phosphate phosphohydrolase, EC 3.1.3.25
   H2O + Inositol 4-phosphate => Phosphate + L-Inositol  (cytosol_0)
   Genes: fig|287.6642.peg.1234

6. ATP:1D-myo-inositol-1,4,5-trisphosphate 3-phosphotransferase, EC 2.7.1.127
   ATP + Ins(1,4,5)P3 <=> ADP + Inositol 1,3,4,5-tetrakisphosphate  (cytosol_0)
   Genes: fig|287.6642.peg.2168

Genes: fig|287.6642.peg.1234, fig|287.6642.peg.6170, fig|287.6642.peg.6172, fig|287.6642.peg.4609, fig|287.6642.peg.6324, fig|287.6642.peg.6590, fig|287.6642.peg.5875, fig|287.6642.peg.396, fig|287.6642.peg.1846, fig|287.6642.peg.3972, fig|287.6642.peg.2168

Subsystem: Inositol phosphate metabolism